Nitrogen metabolism in Pantoea dispersa
Subsystem of Pantoea.dispersa_19_model (LanCong07/maize), a genome-scale metabolic model of Pantoea dispersa. It holds 4 reactions and 1 gene.
The model file names no subsystems; reactions are grouped by the subsystem or pathway that their identifiers have in BiGG, VMH, KEGG or MetaCyc, so a group may be only a fragment of its pathway.

- 2 H+ [periplasm] + Nitrite [periplasm] + 3 Ubiquinol-8 [cytosol] => 2 H2O [periplasm] + Ammonium [periplasm] + 3 Ubiquinone-8 [cytosol]. Nitrite Reductase (Ubiquinole-8, periplasm), no gene assigned.
- 2 H+ [periplasm] + 3 Menaquinol 8 [cytosol] + Nitrite [periplasm] => 2 H2O [periplasm] + 3 Menaquinone 8 [cytosol] + Ammonium [periplasm]. Nitrite Reductase (Menaquinole-8, periplasm), no gene assigned.
- ATP + Bicarbonate + Urea <=> ADP + Allophanate + H+ + Phosphate in the cytosol. Urea carboxylase (EC 6.3.4.6), encoded by bin3_fa_7.
- Allophanate + H2O + 3 H+ => 2 CO2 + 2 Ammonium in the cytosol. Allophanate hydrolase (EC 3.5.1.54), encoded by bin3_fa_7.